Cardiolipin Biosynthesis CL(i-12:0/i-21:0/a-21:0/a-13:0) (SMP0054044, PW054952)

Organism: Homo sapiens
Category: Disease

Description
Cardiolipin (CL) is an important component of the inner mitochondrial membrane where it constitutes about 20% of the total lipid composition. It is essential for the optimal function of numerous enzymes that are involved in mitochondrial energy metabolism. (Wikipedia) Cardiolipin biosynthesis occurs mainly in the mitochondria, but there also exists an alternative synthesis route for CDP-diacylglycerol that takes place in the endoplasmic reticulum. This second route may supplement this pathway. All membrane-localized enzymes are coloured dark green in the image. First, dihydroxyacetone phosphate (or glycerone phosphate) from glycolysis is used by the cytosolic enzyme glycerol-3-phosphate dehydrogenase [NAD(+)] to synthesize sn-glycerol 3-phosphate. Second, the mitochondrial outer membrane enzyme glycerol-3-phosphate acyltransferase esterifies an acyl-group to the sn-1 position of sn-glycerol 3-phosphate to form 1-acyl-sn-glycerol 3-phosphate (lysophosphatidic acid or LPA). Third, the enzyme 1-acyl-sn-glycerol-3-phosphate acyltransferase converts LPA into phosphatidic acid (PA or 1,2-diacyl-sn-glycerol 3-phosphate) by esterifying an acyl-group to the sn-2 position of the glycerol backbone. PA is then transferred to the inner mitochondrial membrane to continue cardiolipin synthesis. Fourth, magnesium-dependent phosphatidate cytidylyltransferase catalyzes the conversion of PA into CDP-diacylglycerol. Fifth, CDP-diacylglycerol--glycerol-3-phosphate 3-phosphatidyltransferase synthesizes phosphatidylglycerophosphate (PGP). Sixth, phosphatidylglycerophosphatase and protein-tyrosine phosphatase dephosphorylates PGP to form phosphatidylglycerol (PG). Last, cardiolipin synthase catalyzes the synthesis of cardiolipin by transferring a phosphatidyl group from a second CDP-diacylglycerol to PG. It requires a divalent metal cation cofactor. Newly synthesized cardiolipins undergo remodeling, a process carried out by the enzyme tafazzin. A mutated tafazzin gene disrupts this post-synthetic remodeling and causes Barth syndrome (BTHS), an X-linked human disease (PMID: 16973164). BTHS patients seem to lack acyl specificity and consequently, many potential cardiolipin species can exist (PMID: 16226238).

Steps
1. NADH + Dihydroxyacetone phosphate + Hydrogen Ion => NAD + Glycerol 3-phosphate; enzyme: Glycerol-3-phosphate dehydrogenase [NAD(+)], cytoplasmic (GPD1)
2. Isododecanoyl-CoA + Glycerol 3-phosphate => Coenzyme A + LPA(i-12:0/0:0); enzyme: Glycerol-3-phosphate acyltransferase 1, mitochondrial (GPAM)
3. LPA(i-12:0/0:0) + Isoheneicosanoyl-CoA => Coenzyme A + PA(i-12:0/i-21:0); enzyme: 1-acyl-sn-glycerol-3-phosphate acyltransferase epsilon (AGPAT5)
4. Cytidine triphosphate + PA(i-12:0/i-21:0) => CDP-DG(i-12:0/i-21:0) + Pyrophosphate; enzyme: Phosphatidate cytidylyltransferase 2 (CDS2); EC 2.7.7.41
5. CDP-DG(i-12:0/i-21:0) + Glycerol 3-phosphate => Cytidine monophosphate + PGP(i-12:0/i-21:0); enzyme: CDP-diacylglycerol--glycerol-3-phosphate 3-phosphatidyltransferase, mitochondrial (PGS1); EC 2.7.8.5
6. Water + PGP(i-12:0/i-21:0) => Phosphate + PG(i-12:0/i-21:0); enzyme: Phosphatidylglycerophosphatase and protein-tyrosine phosphatase 1 (PTPMT1)
7. PG(i-12:0/i-21:0) + CDP-DG(a-21:0/a-13:0) => Cytidine monophosphate + CL(i-12:0/i-21:0/a-21:0/a-13:0); enzyme: Cardiolipin synthase (CRLS1)

Linked pathways
Glycolysis via Dihydroxyacetone phosphate

Proteins
Phosphatidate cytidylyltransferase 2 (CDS2, O95674); Cardiolipin synthase (CRLS1, Q9UJA2); CDP-diacylglycerol--glycerol-3-phosphate 3-phosphatidyltransferase, mitochondrial (PGS1, Q32NB8); Glycerol-3-phosphate acyltransferase 1, mitochondrial (GPAM, Q9HCL2); Glycerol-3-phosphate dehydrogenase [NAD(+)], cytoplasmic (GPD1, P21695); Phosphatidylglycerophosphatase and protein-tyrosine phosphatase 1 (PTPMT1, Q8WUK0); 1-acyl-sn-glycerol-3-phosphate acyltransferase epsilon (AGPAT5, Q9NUQ2)

Metabolites
CDP-DG(a-21:0/a-13:0); CDP-DG(i-12:0/i-21:0); CL(i-12:0/i-21:0/a-21:0/a-13:0); Coenzyme A; Cytidine monophosphate; Cytidine triphosphate; Dihydroxyacetone phosphate; Glycerol 3-phosphate; Hydrogen Ion; Isododecanoyl-CoA; Isoheneicosanoyl-CoA; LPA(i-12:0/0:0); NAD; NADH; PA(i-12:0/i-21:0); PG(i-12:0/i-21:0); PGP(i-12:0/i-21:0); Phosphate; Pyrophosphate; Water

References
PMID 16678169, PMID 21173190, PMID 22409430, PMID 18238778, PMID 16460752, PMID 24549054, PMID 7772607, PMID 14702039, PMID 17974005